BL7 (wtscott31/megasphaera-mjr8396c-gem), a genome-scale metabolic model of an organism or community that the file does not name: subsystems with one or two reactions (part 3 of 3)

1. CMP-3-deoxy-D-manno-oct-2-ulosonate:lipid IVA 3-deoxy-D-manno-oct-2-ulosonate transferase, EC 2.4.99.12
   Lipid IV(A) + CMP-KDO → H+ + CMP + KDO-lipid IV(A)  (cytosol)
   Genes: APHX01000032_1_35
2. CMP-3-deoxy-D-manno-oct-2-ulosonate:(KDO)-lipid IVA 3-deoxy-D-manno-oct-2-ulosonate transferase, EC 2.4.99.13
   CMP-KDO + KDO-lipid IV(A) → H+ + CMP + kdo2-lipid iva  (cytosol)
   Genes: APHX01000032_1_35
Subsystem: Kdo transfer to lipid IVA (Brucella)

1. CMP-3-deoxy-D-manno-oct-2-ulosonate:lipid IVA 3-deoxy-D-manno-oct-2-ulosonate transferase, EC 2.4.99.12
   Lipid IV(A) + CMP-KDO → H+ + CMP + KDO-lipid IV(A)  (cytosol)
   Genes: APHX01000032_1_35
2. CMP-3-deoxy-D-manno-oct-2-ulosonate:(KDO)-lipid IVA 3-deoxy-D-manno-oct-2-ulosonate transferase, EC 2.4.99.13
   CMP-KDO + KDO-lipid IV(A) → H+ + CMP + kdo2-lipid iva  (cytosol)
   Genes: APHX01000032_1_35
Subsystem: Kdo transfer to lipid IVA (H. pylori)

1. (S)-Hydroxyoctanoyl-CoA:NAD+ oxidoreductase, EC 1.1.1.35
   NAD + (S)-Hydroxyoctanoyl-CoA ⇌ H+ + NADH + 3-Oxooctanoyl-CoA  (cytosol)
   Genes: APHX01000071_1_32
Subsystem: 6-gingerol analog biosynthesis (engineered)

1. L-erythro-4-Hydroxyglutamate:NAD+ oxidoreductase, EC 1.2.1.88
   2 H+ + NADH + 4-Hydroxy-L-glutamate ⇌ H2O + NAD + L-4-Hydroxyglutamatesemialdehyde  (cytosol)
   Genes: APHX01000023_1_75
2. proline oxidase, EC 1.5.1.2
   L-Proline + Ubiquinone-8 → H+ + 1-Pyrroline-5-carboxylate + Ubiquinol-8  (cytosol)
   Genes: APHX01000064_1_4
Subsystem: (5R)-carbapenem carboxylate biosynthesis

1. L-erythro-4-Hydroxyglutamate:NAD+ oxidoreductase, EC 1.2.1.88
   2 H+ + NADH + 4-Hydroxy-L-glutamate ⇌ H2O + NAD + L-4-Hydroxyglutamatesemialdehyde  (cytosol)
   Genes: APHX01000023_1_75
2. proline oxidase, EC 1.5.1.2
   L-Proline + Ubiquinone-8 → H+ + 1-Pyrroline-5-carboxylate + Ubiquinol-8  (cytosol)
   Genes: APHX01000064_1_4
Subsystem: proline to cytochrome bo oxidase electron transfer

1. 6-Oxohexanoate:NADP oxidoreductase, EC 1.2.1.4
   H2O + NADP + 6-Oxohexanoate ⇌ 2 H+ + NADPH + Adipate  (cytosol)
   Genes: APHX01000023_1_130 or APHX01000023_1_75
Subsystem: cyclohexanol degradation

1. 6-Oxohexanoate:NADP oxidoreductase, EC 1.2.1.4
   H2O + NADP + 6-Oxohexanoate ⇌ 2 H+ + NADPH + Adipate  (cytosol)
   Genes: APHX01000023_1_130 or APHX01000023_1_75
Subsystem: nylon-6 oligomer degradation

1. 4-(hydroxymethyl)benzenesulfonate:NAD+ oxidoreductase, EC 1.1.1.257
   NAD + 4-Sulfobenzyl alcohol ⇌ H+ + NADH + 4-Sulfobenzaldehyde  (cytosol)
   Genes: APHX01000023_1_75
2. 4-formylbenzenesulfonate:NAD+ oxidoreductase, EC 1.2.1.62
   H2O + NAD + 4-Sulfobenzaldehyde ⇌ 2 H+ + NADH + 4-Sulfobenzoate  (cytosol)
   Genes: APHX01000023_1_75
Subsystem: 4-toluenesulfonate degradation I

1. Methylmalonyl-CoA carboxy-lyase, EC 4.1.1.9
   Methylmalonyl-CoA → CO2 + Propionyl-CoA  (cytosol)
   Genes: APHX01000023_1_48 or APHX01000032_1_13
2. methylmalonyl-CoA carboxy-lyase, EC 4.1.1.9
   H+ + L-methylmalonyl-CoA → CO2 + Propionyl-CoA  (cytosol)
   Genes: APHX01000023_1_48 or APHX01000032_1_13
Subsystem: conversion of succinate to propanoate

1. rxn03762, EC 2.5.1.66
   L-Arginine + Glyceraldehyde3-phosphate → Phosphate + H+ + L-N2-(2-Carboxyethyl)arginine  (cytosol)
   Genes: APHX01000023_1_53
Subsystem: clavulanate biosynthesis

1. 4-amino-4-deoxychorismate pyruvate-lyase, EC 4.1.3.38
   ADC → H+ + Pyruvate + ABEE  (cytosol)
   Genes: APHX01000002_1_5
Subsystem: 4-aminobenzoate biosynthesis II

1. rxn03864, EC 1.1.1.-
   NAD + 2-Hydroxycyclohexane-1-carboxyl-CoA ⇌ H+ + NADH + 2-Oxocyclohexane-1-carbonyl-CoA  (cytosol)
   Genes: APHX01000032_1_16
2. dicarboxylate 3oxoacyl-coa thiolase (c7:0), EC 2.3.1.-
   CoA + 3-Ketopimelyl-CoA ⇌ Acetyl-CoA + Glutaryl-CoA  (cytosol)
   Genes: APHX01000022_1_45 or APHX01000022_1_46
Subsystem: benzoyl-CoA degradation III (anaerobic)

1. dicarboxylate 3oxoacyl-coa thiolase (c7:0), EC 2.3.1.-
   CoA + 3-Ketopimelyl-CoA ⇌ Acetyl-CoA + Glutaryl-CoA  (cytosol)
   Genes: APHX01000022_1_45 or APHX01000022_1_46
Subsystem: benzoyl-CoA degradation II (anaerobic)

1. galactarate hydro-lyase (5-dehydro-4-deoxy-D-glucarate-forming), EC 4.2.1.42
   D-Mucic acid → H2O + 5-Dehydro-4-deoxy-D-glucarate  (cytosol)
   Genes: APHX01000098_1_3
Subsystem: D-galactarate degradation I

1. D-glycero-beta-D-manno-heptose-7-phosphate aldose-ketose-isomerase, EC 5.3.1.28
   Sedoheptulose7-phosphate ⇌ D-Glycero-D-manno-heptose7-phosphate  (cytosol)
   Genes: APHX01000004_1_22
Subsystem: GDP-D-glycero-alpha-D-manno-heptose biosynthesis

1. taurine:pyruvate aminotransferase, EC 2.6.1.77
   Pyruvate + Taurine ⇌ L-Alanine + Sulfoacetaldehyde  (cytosol)
   Genes: APHX01000052_1_11
Subsystem: taurine degradation I

1. vanillin:NAD oxidoreductase, EC 1.2.1.67
   H2O + NAD + Vanillin → 2 H+ + NADH + Vanillate  (cytosol)
   Genes: APHX01000023_1_130 or APHX01000023_1_75
2. Vanillin: NAD oxidoreductase (34dhbald), EC 1.2.1.67
   H2O + NAD + Protocatechualdehyde ⇌ H+ + NADH + Protocatechuate  (cytosol)
   Genes: APHX01000023_1_130 or APHX01000023_1_75
Subsystem: 4-coumarate degradation (anaerobic)

1. vanillin:NAD oxidoreductase, EC 1.2.1.67
   H2O + NAD + Vanillin → 2 H+ + NADH + Vanillate  (cytosol)
   Genes: APHX01000023_1_130 or APHX01000023_1_75
2. Vanillin: NAD oxidoreductase (34dhbald), EC 1.2.1.67
   H2O + NAD + Protocatechualdehyde ⇌ H+ + NADH + Protocatechuate  (cytosol)
   Genes: APHX01000023_1_130 or APHX01000023_1_75
Subsystem: 4-coumarate degradation (aerobic)

1. vanillin:NAD oxidoreductase, EC 1.2.1.67
   H2O + NAD + Vanillin → 2 H+ + NADH + Vanillate  (cytosol)
   Genes: APHX01000023_1_130 or APHX01000023_1_75
2. Vanillin: NAD oxidoreductase (34dhbald), EC 1.2.1.67
   H2O + NAD + Protocatechualdehyde ⇌ H+ + NADH + Protocatechuate  (cytosol)
   Genes: APHX01000023_1_130 or APHX01000023_1_75
Subsystem: trans-caffeate degradation (aerobic)

1. mycothiol:NAD+ oxidoreductase, EC 1.8.1.15
   NAD + 2 Mycothiol ⇌ H+ + NADH + Mycothione  (cytosol)
   Genes: APHX01000031_1_7
2. mycothiol:NADP+ oxidoreductase, EC 1.8.1.15
   NADP + 2 Mycothiol ⇌ H+ + NADPH + Mycothione  (cytosol)
   Genes: APHX01000031_1_7
Subsystem: mycothiol oxidation

1. adenosylcobyric acid:(R)-1-aminopropan-2-yl phosphate ligase, EC 6.3.1.10
   ATP + Adenosylcobyric acid + (R)-1-Aminopropan-2-yl phosphate → Phosphate + H+ + ADP + Adenosyl cobinamide phosphate  (cytosol)
   Genes: APHX01000024_1_5
2. adenosylcobyric acid:(R)-1-aminopropan-2-ol ligase (ADP-forming), EC 6.3.1.10
   ATP + 1-Aminopropan-2-ol + Adenosylcobyric acid → Phosphate + H+ + ADP + Adenosyl cobinamide  (cytosol)
   Genes: APHX01000024_1_5
Subsystem: adenosylcobinamideGDP salvage from cobinamide II

1. L-threonine-O-3-phosphate carboxy-lyase, EC 4.1.1.81
   H+ + L-Threonine phosphate → CO2 + (R)-1-Aminopropan-2-yl phosphate  (cytosol)
   Genes: APHX01000024_1_3
Subsystem: aminopropanol phosphate biosynthesis I

1. rxn04782, EC 4.2.1.155
   H+ + 3-Oxopropanoate → CO2 + Acetaldehyde  (cytosol)
   Genes: APHX01000071_1_31
Subsystem: methylthiopropanoate degradation I (cleavage)

1. L-2,4-diaminobutyrate:2-oxoglutarate 4-aminotransferase, EC 2.6.1.76
   L-Glutamate + L-Aspartate4-semialdehyde ⇌ 2-Oxoglutarate + L-2,4-Diaminobutyrate  (cytosol)
   Genes: APHX01000042_1_31
Subsystem: pyoverdine I biosynthesis

1. L-2,4-diaminobutyrate:2-oxoglutarate 4-aminotransferase, EC 2.6.1.76
   L-Glutamate + L-Aspartate4-semialdehyde ⇌ 2-Oxoglutarate + L-2,4-Diaminobutyrate  (cytosol)
   Genes: APHX01000042_1_31
Subsystem: rhizobactin 1021 biosynthesis

1. L-2,4-diaminobutyrate:2-oxoglutarate 4-aminotransferase, EC 2.6.1.76
   L-Glutamate + L-Aspartate4-semialdehyde ⇌ 2-Oxoglutarate + L-2,4-Diaminobutyrate  (cytosol)
   Genes: APHX01000042_1_31
Subsystem: ectoine degradation

1. L-2,4-diaminobutyrate:2-oxoglutarate 4-aminotransferase, EC 2.6.1.76
   L-Glutamate + L-Aspartate4-semialdehyde ⇌ 2-Oxoglutarate + L-2,4-Diaminobutyrate  (cytosol)
   Genes: APHX01000042_1_31
Subsystem: baumannoferrin biosynthesis

1. carbamate hydro-lyase, EC 3.5.1.110, 4.2.1.104
   2 H+ + Carbamate ⇌ CO2 + NH3  (cytosol)
Subsystem: cyanate degradation

1. carbamate hydro-lyase, EC 3.5.1.110, 4.2.1.104
   2 H+ + Carbamate ⇌ CO2 + NH3  (cytosol)
Subsystem: cyanuric acid degradation II

1. carbamate hydro-lyase, EC 3.5.1.110, 4.2.1.104
   2 H+ + Carbamate ⇌ CO2 + NH3  (cytosol)
Subsystem: urea degradation I

1. carbamate hydro-lyase, EC 3.5.1.110, 4.2.1.104
   2 H+ + Carbamate ⇌ CO2 + NH3  (cytosol)
Subsystem: cyanuric acid degradation I

1. carbamate hydro-lyase, EC 3.5.1.110, 4.2.1.104
   2 H+ + Carbamate ⇌ CO2 + NH3  (cytosol)
Subsystem: uracil degradation III

1. gamma-glutamyl-gamma aminobutyric acid dehydrogenase, EC 1.2.1.99
   H2O + NADP + gamma-glutamyl-gamma-butyraldehyde → 2 H+ + NADPH + gamma-Glutamyl-GABA  (cytosol)
   Genes: APHX01000023_1_130 or APHX01000023_1_75
Subsystem: putrescine degradation II

1. Acetyl-CoA carbon-dioxide ligase, EC 2.1.3.15
   Acetyl-CoA + carboxybiotin → Malonyl-CoA + BIOT  (cytosol)
2. Acetyl-CoA:carbon-dioxide ligase (ADP-forming), EC 2.1.3.15
   Acetyl-CoA + Carboxybiotin-carboxyl-carrier protein → Malonyl-CoA + Holo-[carboxylase]  (cytosol)
Subsystem: candicidin biosynthesis

1. Malonyl-CoA:[acyl-carrier-protein] S-malonyltransferase, EC 2.3.1.39
   Malonyl-CoA + ACP → CoA + Malonyl-acyl-carrierprotein-  (cytosol)
   Genes: APHX01000032_1_16 or APHX01000032_1_17
Subsystem: bryostatin biosynthesis

1. Malonyl-CoA:[acyl-carrier-protein] S-malonyltransferase, EC 2.3.1.39
   Malonyl-CoA + ACP → CoA + Malonyl-acyl-carrierprotein-  (cytosol)
   Genes: APHX01000032_1_16 or APHX01000032_1_17
Subsystem: pederin biosynthesis

1. Malonyl-CoA:[acyl-carrier-protein] S-malonyltransferase, EC 2.3.1.39
   Malonyl-CoA + ACP → CoA + Malonyl-acyl-carrierprotein-  (cytosol)
   Genes: APHX01000032_1_16 or APHX01000032_1_17
Subsystem: PWY-8438

1. Malonyl-CoA:[acyl-carrier-protein] S-malonyltransferase, EC 2.3.1.39
   Malonyl-CoA + ACP → CoA + Malonyl-acyl-carrierprotein-  (cytosol)
   Genes: APHX01000032_1_16 or APHX01000032_1_17
Subsystem: mycobactin biosynthesis

1. arsenite transporter via uniport
   Arsenite [cytosol] ⇌ Arsenite [extracellular space]
   Genes: APHX01000031_1_9
Subsystem: arsenate detoxification III

1. L-Glutamate:ferredoxin oxidoreductase (transaminating), EC 1.4.7.1
   2 H+ + 2-Oxoglutarate + L-Glutamine + 2 Reducedferredoxin → 2 L-Glutamate + 2 Oxidizedferredoxin  (cytosol)
   Genes: APHX01000017_1_35
Subsystem: L-glutamate biosynthesis V

1. pyruvate ferredoxin oxidoreductase, EC 1.2.7.1
   H+ + CO2 + Acetyl-CoA + 2 Reducedferredoxin ⇌ Pyruvate + CoA + 2 Oxidizedferredoxin  (cytosol)
   Genes: APHX01000022_1_8 or APHX01000047_1_5
Subsystem: reductive monocarboxylic acid cycle

1. pyruvate ferredoxin oxidoreductase, EC 1.2.7.1
   H+ + CO2 + Acetyl-CoA + 2 Reducedferredoxin ⇌ Pyruvate + CoA + 2 Oxidizedferredoxin  (cytosol)
   Genes: APHX01000022_1_8 or APHX01000047_1_5
Subsystem: PWY-8275

1. pyruvate ferredoxin oxidoreductase, EC 1.2.7.1
   H+ + CO2 + Acetyl-CoA + 2 Reducedferredoxin ⇌ Pyruvate + CoA + 2 Oxidizedferredoxin  (cytosol)
   Genes: APHX01000022_1_8 or APHX01000047_1_5
Subsystem: PYR-ACCOA-FROX

1. tRNA-guanine:queuine tRNA-ribosyltransferase, EC 2.4.2.29
   Base Q + tRNA guanine ⇌ H+ + Guanine + tRNA queuine  (cytosol)
   Genes: APHX01000026_1_8
Subsystem: queuosine biosynthesis

1. tRNA-guanine:queuine tRNA-ribosyltransferase, EC 2.4.2.29
   Base Q + tRNA guanine ⇌ H+ + Guanine + tRNA queuine  (cytosol)
   Genes: APHX01000026_1_8
Subsystem: queuosine biosynthesis II (queuine salvage)

1. tRNA-guanine:queuine tRNA-ribosyltransferase, EC 2.4.2.29
   Base Q + tRNA guanine ⇌ H+ + Guanine + tRNA queuine  (cytosol)
   Genes: APHX01000026_1_8
Subsystem: queuosine biosynthesis III (queuosine salvage)

1. rxn07875, EC 1.2.1.86
   H2O + NAD + Geranial ⇌ 2 H+ + NADH + Geranic acid  (cytosol)
   Genes: APHX01000023_1_130 or APHX01000023_1_75
Subsystem: beta myrcene degradation

1. UDP-N-acetyl-D-glucosamine:undecaprenyl-phosphate N-acetyl-D-glucosamine phosphotransferase, EC 2.7.8.33
   UDP-N-acetylglucosamine + Undecaprenylphosphate ⇌ UMP + Undecaprenyl diphospho N-acetyl-glucosamine  (cytosol)
   Genes: APHX01000006_1_11
Subsystem: enterobacterial common antigen biosynthesis

1. UDP-N-acetyl-D-glucosamine:undecaprenyl-phosphate N-acetyl-D-glucosamine phosphotransferase, EC 2.7.8.33
   UDP-N-acetylglucosamine + Undecaprenylphosphate ⇌ UMP + Undecaprenyl diphospho N-acetyl-glucosamine  (cytosol)
   Genes: APHX01000006_1_11
Subsystem: Escherichia coli serotype O:86 O antigen biosynthesis

1. UDP-N-acetyl-D-glucosamine:undecaprenyl-phosphate N-acetyl-D-glucosamine phosphotransferase, EC 2.7.8.33
   UDP-N-acetylglucosamine + Undecaprenylphosphate ⇌ UMP + Undecaprenyl diphospho N-acetyl-glucosamine  (cytosol)
   Genes: APHX01000006_1_11
Subsystem: Escherichia coli serotype O:104 O antigen biosynthesis

1. UDP-N-acetyl-D-glucosamine:undecaprenyl-phosphate N-acetyl-D-glucosamine phosphotransferase, EC 2.7.8.33
   UDP-N-acetylglucosamine + Undecaprenylphosphate ⇌ UMP + Undecaprenyl diphospho N-acetyl-glucosamine  (cytosol)
   Genes: APHX01000006_1_11
Subsystem: Escherichia coli serotype O:9a O antigen biosynthesis

1. UDP-N-acetyl-D-glucosamine:undecaprenyl-phosphate N-acetyl-D-glucosamine phosphotransferase, EC 2.7.8.33
   UDP-N-acetylglucosamine + Undecaprenylphosphate ⇌ UMP + Undecaprenyl diphospho N-acetyl-glucosamine  (cytosol)
   Genes: APHX01000006_1_11
Subsystem: Escherichia coli serotype O:77/Salmonella enterica serotype O:6,14 O antigen biosynthesis

1. UDP-N-acetyl-D-glucosamine:undecaprenyl-phosphate N-acetyl-D-glucosamine phosphotransferase, EC 2.7.8.33
   UDP-N-acetylglucosamine + Undecaprenylphosphate ⇌ UMP + Undecaprenyl diphospho N-acetyl-glucosamine  (cytosol)
   Genes: APHX01000006_1_11
Subsystem: Salmonella enterica serotype O:18 O antigen biosynthesis

1. UDP-N-acetyl-D-glucosamine:undecaprenyl-phosphate N-acetyl-D-glucosamine phosphotransferase, EC 2.7.8.33
   UDP-N-acetylglucosamine + Undecaprenylphosphate ⇌ UMP + Undecaprenyl diphospho N-acetyl-glucosamine  (cytosol)
   Genes: APHX01000006_1_11
Subsystem: Salmonella enterica serotype O:6,7 O antigen biosynthesis

1. UDP-N-acetyl-D-glucosamine:undecaprenyl-phosphate N-acetyl-D-glucosamine phosphotransferase, EC 2.7.8.33
   UDP-N-acetylglucosamine + Undecaprenylphosphate ⇌ UMP + Undecaprenyl diphospho N-acetyl-glucosamine  (cytosol)
   Genes: APHX01000006_1_11
Subsystem: Escherichia coli serotype O:15 O antigen biosynthesis

1. UDP-N-acetyl-D-glucosamine:undecaprenyl-phosphate N-acetyl-D-glucosamine phosphotransferase, EC 2.7.8.33
   UDP-N-acetylglucosamine + Undecaprenylphosphate ⇌ UMP + Undecaprenyl diphospho N-acetyl-glucosamine  (cytosol)
   Genes: APHX01000006_1_11
Subsystem: Escherichia coli serotype O:7 O antigen biosynthesis

1. UDP-N-acetyl-D-glucosamine:undecaprenyl-phosphate N-acetyl-D-glucosamine phosphotransferase, EC 2.7.8.33
   UDP-N-acetylglucosamine + Undecaprenylphosphate ⇌ UMP + Undecaprenyl diphospho N-acetyl-glucosamine  (cytosol)
   Genes: APHX01000006_1_11
Subsystem: Escherichia coli serotype O:8 O antigen biosynthesis

1. UDP-N-acetyl-D-glucosamine:undecaprenyl-phosphate N-acetyl-D-glucosamine phosphotransferase, EC 2.7.8.33
   UDP-N-acetylglucosamine + Undecaprenylphosphate ⇌ UMP + Undecaprenyl diphospho N-acetyl-glucosamine  (cytosol)
   Genes: APHX01000006_1_11
Subsystem: Escherichia coli serotype O:55/Salmonella enterica serotype O:50 O antigen biosynthesis

1. UDP-N-acetyl-D-glucosamine:undecaprenyl-phosphate N-acetyl-D-glucosamine phosphotransferase, EC 2.7.8.33
   UDP-N-acetylglucosamine + Undecaprenylphosphate ⇌ UMP + Undecaprenyl diphospho N-acetyl-glucosamine  (cytosol)
   Genes: APHX01000006_1_11
Subsystem: Escherichia coli serotype O:56 O antigen biosynthesis

1. UDP-N-acetyl-D-glucosamine:undecaprenyl-phosphate N-acetyl-D-glucosamine phosphotransferase, EC 2.7.8.33
   UDP-N-acetylglucosamine + Undecaprenylphosphate ⇌ UMP + Undecaprenyl diphospho N-acetyl-glucosamine  (cytosol)
   Genes: APHX01000006_1_11
Subsystem: Escherichia coli serotype O:107 O antigen biosynthesis

1. UDP-N-acetyl-D-glucosamine:undecaprenyl-phosphate N-acetyl-D-glucosamine phosphotransferase, EC 2.7.8.33
   UDP-N-acetylglucosamine + Undecaprenylphosphate ⇌ UMP + Undecaprenyl diphospho N-acetyl-glucosamine  (cytosol)
   Genes: APHX01000006_1_11
Subsystem: Escherichia coli serotype O:117 O antigen biosynthesis

1. UDP-N-acetyl-D-glucosamine:undecaprenyl-phosphate N-acetyl-D-glucosamine phosphotransferase, EC 2.7.8.33
   UDP-N-acetylglucosamine + Undecaprenylphosphate ⇌ UMP + Undecaprenyl diphospho N-acetyl-glucosamine  (cytosol)
   Genes: APHX01000006_1_11
Subsystem: Escherichia coli serotype O:111/Salmonella enterica serotype O:35 O antigen biosynthesis

1. UDP-N-acetyl-D-glucosamine:undecaprenyl-phosphate N-acetyl-D-glucosamine phosphotransferase, EC 2.7.8.33
   UDP-N-acetylglucosamine + Undecaprenylphosphate ⇌ UMP + Undecaprenyl diphospho N-acetyl-glucosamine  (cytosol)
   Genes: APHX01000006_1_11
Subsystem: Escherichia coli serotype O:128 O antigen biosynthesis

1. UDP-N-acetyl-D-glucosamine:undecaprenyl-phosphate N-acetyl-D-glucosamine phosphotransferase, EC 2.7.8.33
   UDP-N-acetylglucosamine + Undecaprenylphosphate ⇌ UMP + Undecaprenyl diphospho N-acetyl-glucosamine  (cytosol)
   Genes: APHX01000006_1_11
Subsystem: Escherichia coli serotype O:157/Salmonella enterica serotype O:30 O antigen biosynthesis

1. UDP-N-acetyl-D-glucosamine:undecaprenyl-phosphate N-acetyl-D-glucosamine phosphotransferase, EC 2.7.8.33
   UDP-N-acetylglucosamine + Undecaprenylphosphate ⇌ UMP + Undecaprenyl diphospho N-acetyl-glucosamine  (cytosol)
   Genes: APHX01000006_1_11
Subsystem: Escherichia coli serotype O:152 O antigen biosynthesis

1. UDP-N-acetyl-D-glucosamine:undecaprenyl-phosphate N-acetyl-D-glucosamine phosphotransferase, EC 2.7.8.33
   UDP-N-acetylglucosamine + Undecaprenylphosphate ⇌ UMP + Undecaprenyl diphospho N-acetyl-glucosamine  (cytosol)
   Genes: APHX01000006_1_11
Subsystem: Salmonella enterica serotype O:13 O antigen biosynthesis

1. UDP-N-acetyl-D-glucosamine:undecaprenyl-phosphate N-acetyl-D-glucosamine phosphotransferase, EC 2.7.8.33
   UDP-N-acetylglucosamine + Undecaprenylphosphate ⇌ UMP + Undecaprenyl diphospho N-acetyl-glucosamine  (cytosol)
   Genes: APHX01000006_1_11
Subsystem: Escherichia coli serotype O:127 O antigen biosynthesis

1. UDP-N-acetyl-D-glucosamine:undecaprenyl-phosphate N-acetyl-D-glucosamine phosphotransferase, EC 2.7.8.33
   UDP-N-acetylglucosamine + Undecaprenylphosphate ⇌ UMP + Undecaprenyl diphospho N-acetyl-glucosamine  (cytosol)
   Genes: APHX01000006_1_11
Subsystem: Shigella boydii serotype 6 O antigen biosynthesis

1. UDP-N-acetyl-D-glucosamine:undecaprenyl-phosphate N-acetyl-D-glucosamine phosphotransferase, EC 2.7.8.33
   UDP-N-acetylglucosamine + Undecaprenylphosphate ⇌ UMP + Undecaprenyl diphospho N-acetyl-glucosamine  (cytosol)
   Genes: APHX01000006_1_11
Subsystem: Escherichia coli serotype O:169 O antigen biosynthesis

1. UDP-N-acetyl-D-glucosamine:undecaprenyl-phosphate N-acetyl-D-glucosamine phosphotransferase, EC 2.7.8.33
   UDP-N-acetylglucosamine + Undecaprenylphosphate ⇌ UMP + Undecaprenyl diphospho N-acetyl-glucosamine  (cytosol)
   Genes: APHX01000006_1_11
Subsystem: Escherichia coli serotype O:183/Shigella boydii serotype O:10 O antigen biosynthesis

1. UDP-N-acetyl-D-glucosamine:undecaprenyl-phosphate N-acetyl-D-glucosamine phosphotransferase, EC 2.7.8.33
   UDP-N-acetylglucosamine + Undecaprenylphosphate ⇌ UMP + Undecaprenyl diphospho N-acetyl-glucosamine  (cytosol)
   Genes: APHX01000006_1_11
Subsystem: Escherichia coli serotype O:21/Salmonella enterica serotype O:38 O antigen biosynthesis

1. UDP-N-acetyl-D-glucosamine:undecaprenyl-phosphate N-acetyl-D-glucosamine phosphotransferase, EC 2.7.8.33
   UDP-N-acetylglucosamine + Undecaprenylphosphate ⇌ UMP + Undecaprenyl diphospho N-acetyl-glucosamine  (cytosol)
   Genes: APHX01000006_1_11
Subsystem: Salmonella enterica serotype O:39 O antigen biosynthesis

1. UDP-N-acetyl-D-glucosamine:undecaprenyl-phosphate N-acetyl-D-glucosamine phosphotransferase, EC 2.7.8.33
   UDP-N-acetylglucosamine + Undecaprenylphosphate ⇌ UMP + Undecaprenyl diphospho N-acetyl-glucosamine  (cytosol)
   Genes: APHX01000006_1_11
Subsystem: Escherichia coli serotype O:71/Salmonella enterica serotype O:28ac O antigen biosynthesis

1. UDP-N-acetyl-D-glucosamine:undecaprenyl-phosphate N-acetyl-D-glucosamine phosphotransferase, EC 2.7.8.33
   UDP-N-acetylglucosamine + Undecaprenylphosphate ⇌ UMP + Undecaprenyl diphospho N-acetyl-glucosamine  (cytosol)
   Genes: APHX01000006_1_11
Subsystem: Escherichia coli serotype O:51/Salmonella enterica serotype O:57 O antigen biosynthesis

1. UDP-N-acetyl-D-glucosamine:undecaprenyl-phosphate N-acetyl-D-glucosamine phosphotransferase, EC 2.7.8.33
   UDP-N-acetylglucosamine + Undecaprenylphosphate ⇌ UMP + Undecaprenyl diphospho N-acetyl-glucosamine  (cytosol)
   Genes: APHX01000006_1_11
Subsystem: Escherichia coli serotype O:177 O antigen biosynthesis

1. UDP-N-acetyl-D-glucosamine:undecaprenyl-phosphate N-acetyl-D-glucosamine phosphotransferase, EC 2.7.8.33
   UDP-N-acetylglucosamine + Undecaprenylphosphate ⇌ UMP + Undecaprenyl diphospho N-acetyl-glucosamine  (cytosol)
   Genes: APHX01000006_1_11
Subsystem: Escherichia coli serotype O:9 O antigen biosynthesis

1. UDP-N-acetyl-D-glucosamine:undecaprenyl-phosphate N-acetyl-D-glucosamine phosphotransferase, EC 2.7.8.33
   UDP-N-acetylglucosamine + Undecaprenylphosphate ⇌ UMP + Undecaprenyl diphospho N-acetyl-glucosamine  (cytosol)
   Genes: APHX01000006_1_11
Subsystem: Escherichia coli serotype O:2 O antigen biosynthesis

1. UDP-N-acetyl-D-glucosamine:undecaprenyl-phosphate N-acetyl-D-glucosamine phosphotransferase, EC 2.7.8.33
   UDP-N-acetylglucosamine + Undecaprenylphosphate ⇌ UMP + Undecaprenyl diphospho N-acetyl-glucosamine  (cytosol)
   Genes: APHX01000006_1_11
Subsystem: Escherichia coli serotype O:50 O antigen biosynthesis

1. UDP-N-acetyl-D-glucosamine:undecaprenyl-phosphate N-acetyl-D-glucosamine phosphotransferase, EC 2.7.8.33
   UDP-N-acetylglucosamine + Undecaprenylphosphate ⇌ UMP + Undecaprenyl diphospho N-acetyl-glucosamine  (cytosol)
   Genes: APHX01000006_1_11
Subsystem: Escherichia coli serotype O:149/Shigella boydii serotype O1 O antigen biosynthesis

1. UDP-N-acetyl-D-glucosamine:undecaprenyl-phosphate N-acetyl-D-glucosamine phosphotransferase, EC 2.7.8.33
   UDP-N-acetylglucosamine + Undecaprenylphosphate ⇌ UMP + Undecaprenyl diphospho N-acetyl-glucosamine  (cytosol)
   Genes: APHX01000006_1_11
Subsystem: Escherichia coli serotype O:52 O antigen biosynthesis

1. UDP-N-acetyl-D-glucosamine:undecaprenyl-phosphate N-acetyl-D-glucosamine phosphotransferase, EC 2.7.8.33
   UDP-N-acetylglucosamine + Undecaprenylphosphate ⇌ UMP + Undecaprenyl diphospho N-acetyl-glucosamine  (cytosol)
   Genes: APHX01000006_1_11
Subsystem: Escherichia coli serotype O:49 O antigen biosynthesis

1. UDP-N-acetyl-D-glucosamine:undecaprenyl-phosphate N-acetyl-D-glucosamine phosphotransferase, EC 2.7.8.33
   UDP-N-acetylglucosamine + Undecaprenylphosphate ⇌ UMP + Undecaprenyl diphospho N-acetyl-glucosamine  (cytosol)
   Genes: APHX01000006_1_11
Subsystem: H. pylori 26695 O-antigen biosynthesis

1. L-alanyl-gamma-glutamate epimerase, EC 5.1.1.20
   L-alanine-D-glutamate ⇌ L-alanine-L-glutamate  (cytosol)
   Genes: APHX01000051_1_11 or APHX01000051_1_21 or APHX01000056_1_6 or APHX01000062_1_2
Subsystem: nitrogen fixation I (ferredoxin)

1. L-alanyl-gamma-glutamate epimerase, EC 5.1.1.20
   L-alanine-D-glutamate ⇌ L-alanine-L-glutamate  (cytosol)
   Genes: APHX01000051_1_11 or APHX01000051_1_21 or APHX01000056_1_6 or APHX01000062_1_2
Subsystem: nitrogen fixation II (flavodoxin)

1. beta-ketoacyl-ACP synthase (2), EC 2.3.1.180
   H+ + Acetyl-CoA + Malonyl-acyl-carrierprotein- → CO2 + CoA + Acetoacetyl-ACP  (cytosol)
   Genes: APHX01000032_1_18
Subsystem: creatinine degradation III

1. malonyl-[acyl-carrier-protein] carboxy-lyase, EC 2.3.1.-, 2.3.1.41, 4.1.1.-
   H+ + Malonyl-acyl-carrierprotein- → CO2 + Acetyl-ACP  (cytosol)
Subsystem: malonate degradation I (biotin-independent)

1. rxn11040, EC 1.1.1.44
   NAD + 6-Phospho-D-gluconate → CO2 + NADH + D-Ribulose5-phosphate  (cytosol)
   Genes: APHX01000021_1_16
Subsystem: L-arginine degradation VII (arginase 3 pathway)

1. rxn11040, EC 1.1.1.44
   NAD + 6-Phospho-D-gluconate → CO2 + NADH + D-Ribulose5-phosphate  (cytosol)
   Genes: APHX01000021_1_16
Subsystem: L-ornithine degradation I (L-proline biosynthesis)

1. rxn11040, EC 1.1.1.44
   NAD + 6-Phospho-D-gluconate → CO2 + NADH + D-Ribulose5-phosphate  (cytosol)
   Genes: APHX01000021_1_16
Subsystem: L-proline biosynthesis II (from arginine)

1. malolactic enzyme, EC 4.1.1.101
   H+ + L-Malate → CO2 + L-Lactate  (cytosol)
   Genes: APHX01000023_1_131
Subsystem: L-malate degradation I

1. AMP,sulfite:acceptor oxidoreductase (adenosine-5'-phosphosulfate-forming), EC 1.8.99.2
   APS + FADH2 → 2 H+ + AMP + FAD + Sulfite  (cytosol)
   Genes: APHX01000023_1_18
Subsystem: sulfite oxidation II

1. (R)-4'-Phosphopantothenate:L-cysteine ligase, EC 6.3.2.5
   ATP + L-Cysteine + 4-phosphopantothenate → PPi + 2 H+ + AMP + (R)-4'-Phosphopantothenoyl-L-cysteine  (cytosol)
   Genes: APHX01000086_1_3
Subsystem: taurine biosynthesis II

1. phenazine-1-carboxylic acid synthesis, step 2, EC 1.1.1.399
   H2O + 2-amino-2-deoxyisochorismic acid → H+ + Pyruvate + trans-2,3-dihydro-3-hydroxyanthranilic acid  (cytosol)
   Genes: APHX01000041_1_13
Subsystem: phenazine-1-carboxylate biosynthesis

1. phenazine-1-carboxylic acid synthesis, step 2, EC 1.1.1.399
   H2O + 2-amino-2-deoxyisochorismic acid → H+ + Pyruvate + trans-2,3-dihydro-3-hydroxyanthranilic acid  (cytosol)
   Genes: APHX01000041_1_13
Subsystem: validamycin biosynthesis

1. phenazine-1-carboxylic acid synthesis, step 2, EC 1.1.1.399
   H2O + 2-amino-2-deoxyisochorismic acid → H+ + Pyruvate + trans-2,3-dihydro-3-hydroxyanthranilic acid  (cytosol)
   Genes: APHX01000041_1_13
Subsystem: L-rhamnose degradation III

1. phenazine-1-carboxylic acid synthesis, step 2, EC 1.1.1.399
   H2O + 2-amino-2-deoxyisochorismic acid → H+ + Pyruvate + trans-2,3-dihydro-3-hydroxyanthranilic acid  (cytosol)
   Genes: APHX01000041_1_13
Subsystem: D-threitol degradation

1. phenazine-1-carboxylic acid synthesis, step 2, EC 1.1.1.399
   H2O + 2-amino-2-deoxyisochorismic acid → H+ + Pyruvate + trans-2,3-dihydro-3-hydroxyanthranilic acid  (cytosol)
   Genes: APHX01000041_1_13
Subsystem: L-threitol degradation

1. phenazine-1-carboxylic acid synthesis, step 2, EC 1.1.1.399
   H2O + 2-amino-2-deoxyisochorismic acid → H+ + Pyruvate + trans-2,3-dihydro-3-hydroxyanthranilic acid  (cytosol)
   Genes: APHX01000041_1_13
Subsystem: erythritol degradation II

1. phenazine-1-carboxylic acid synthesis, step 2, EC 1.1.1.399
   H2O + 2-amino-2-deoxyisochorismic acid → H+ + Pyruvate + trans-2,3-dihydro-3-hydroxyanthranilic acid  (cytosol)
   Genes: APHX01000041_1_13
Subsystem: erythritol degradation I

1. phenazine-1-carboxylic acid synthesis, step 2, EC 1.1.1.399
   H2O + 2-amino-2-deoxyisochorismic acid → H+ + Pyruvate + trans-2,3-dihydro-3-hydroxyanthranilic acid  (cytosol)
   Genes: APHX01000041_1_13
Subsystem: D-apionate degradation II (RLP decarboxylase)

1. phenazine-1-carboxylic acid synthesis, step 2, EC 1.1.1.399
   H2O + 2-amino-2-deoxyisochorismic acid → H+ + Pyruvate + trans-2,3-dihydro-3-hydroxyanthranilic acid  (cytosol)
   Genes: APHX01000041_1_13
Subsystem: D-apionate degradation I (xylose isomerase family decarboxylase)

1. phenazine-1-carboxylic acid synthesis, step 2, EC 1.1.1.399
   H2O + 2-amino-2-deoxyisochorismic acid → H+ + Pyruvate + trans-2,3-dihydro-3-hydroxyanthranilic acid  (cytosol)
   Genes: APHX01000041_1_13
Subsystem: diazepinomicin biosynthesis

1. 2-dehydro-L-idonate:NADP+ 5-oxidoreductase, EC 1.1.1.346
   NADP + L-Sorbosonate ⇌ H+ + NADPH + 2,5-diketo-D-gluconate  (cytosol)
   Genes: APHX01000015_1_26
Subsystem: L-ascorbate biosynthesis VI (engineered pathway)

1. D-Mannitol-1-phosphate:NAD+ 5-oxidoreductase, EC 1.1.1.17
   NAD + D-mannitol-1-phosphate ⇌ H+ + NADH + 6-O-phosphonato-beta-D-fructofuranose  (cytosol)
   Genes: APHX01000049_1_15
Subsystem: D-sorbitol degradation II

1. ADP-dependent NAD(P)H-hydrate dehydratase, EC 4.2.1.136
   ADP + (6S)-6-beta-Hydroxy-1,4,5,6-tetrahydronicotinamide-adenine dinucleotide 2'-phosphate → Phosphate + 3 H+ + NADPH + AMP  (cytosol)
   Genes: APHX01000008_1_27
2. ADP-dependent NAD(P)H-hydrate dehydratase, EC 4.2.1.136
   ADP + (6S)-6-beta-Hydroxy-1,4,5,6-tetrahydronicotinamide-adenine dinucleotide → Phosphate + 2 H+ + AMP + NADH  (cytosol)
   Genes: APHX01000008_1_27
Subsystem: NADH repair (prokaryotes)

1. ADP-dependent NAD(P)H-hydrate dehydratase, EC 4.2.1.136
   ADP + (6S)-6-beta-Hydroxy-1,4,5,6-tetrahydronicotinamide-adenine dinucleotide 2'-phosphate → Phosphate + 3 H+ + NADPH + AMP  (cytosol)
   Genes: APHX01000008_1_27
2. ADP-dependent NAD(P)H-hydrate dehydratase, EC 4.2.1.136
   ADP + (6S)-6-beta-Hydroxy-1,4,5,6-tetrahydronicotinamide-adenine dinucleotide → Phosphate + 2 H+ + AMP + NADH  (cytosol)
   Genes: APHX01000008_1_27
Subsystem: NADPH repair (prokaryotes)

1. RXN-8807, EC 2.8.3.18
   Acetyl-CoA + Succinate ⇌ Acetate + Succinyl-CoA  (cytosol)
   Genes: APHX01000001_1_49 or APHX01000035_1_19 or APHX01000035_1_4 or APHX01000051_1_3
Subsystem: acetate formation from acetyl-CoA (succinate)

1. RXN-9787, EC 2.8.1.7
   L-Cysteine + a [ThiI sulfur-carrier protein]-L-cysteine → L-Alanine + a ThiI persulfide  (cytosol)
   Genes: APHX01000038_1_41 or APHX01000056_1_6
2. RXN-9788, EC 2.8.1.7
   2 Reducedferredoxin + a ThiI persulfide + Adenylated-ThiS-Proteins → AMP + 2 Oxidizedferredoxin + a [ThiI sulfur-carrier protein]-L-cysteine + C-terminal Gly-NH-CH(2)-C(O)SH residue  (cytosol)
   Genes: APHX01000038_1_41 or APHX01000056_1_6
Subsystem: [2Fe-2S] iron-sulfur cluster biosynthesis

1. RXN-9787, EC 2.8.1.7
   L-Cysteine + a [ThiI sulfur-carrier protein]-L-cysteine → L-Alanine + a ThiI persulfide  (cytosol)
   Genes: APHX01000038_1_41 or APHX01000056_1_6
2. RXN-9788, EC 2.8.1.7
   2 Reducedferredoxin + a ThiI persulfide + Adenylated-ThiS-Proteins → AMP + 2 Oxidizedferredoxin + a [ThiI sulfur-carrier protein]-L-cysteine + C-terminal Gly-NH-CH(2)-C(O)SH residue  (cytosol)
   Genes: APHX01000038_1_41 or APHX01000056_1_6
Subsystem: tRNA-uridine 2-thiolation and selenation (bacteria)

1. RXN-9787, EC 2.8.1.7
   L-Cysteine + a [ThiI sulfur-carrier protein]-L-cysteine → L-Alanine + a ThiI persulfide  (cytosol)
   Genes: APHX01000038_1_41 or APHX01000056_1_6
2. RXN-9788, EC 2.8.1.7
   2 Reducedferredoxin + a ThiI persulfide + Adenylated-ThiS-Proteins → AMP + 2 Oxidizedferredoxin + a [ThiI sulfur-carrier protein]-L-cysteine + C-terminal Gly-NH-CH(2)-C(O)SH residue  (cytosol)
   Genes: APHX01000038_1_41 or APHX01000056_1_6
Subsystem: bis(guanylyl molybdopterin) cofactor sulfurylation

1. RXN-9787, EC 2.8.1.7
   L-Cysteine + a [ThiI sulfur-carrier protein]-L-cysteine → L-Alanine + a ThiI persulfide  (cytosol)
   Genes: APHX01000038_1_41 or APHX01000056_1_6
2. RXN-9788, EC 2.8.1.7
   2 Reducedferredoxin + a ThiI persulfide + Adenylated-ThiS-Proteins → AMP + 2 Oxidizedferredoxin + a [ThiI sulfur-carrier protein]-L-cysteine + C-terminal Gly-NH-CH(2)-C(O)SH residue  (cytosol)
   Genes: APHX01000038_1_41 or APHX01000056_1_6
Subsystem: cytidylyl molybdenum cofactor sulfurylation

1. RXN-9787, EC 2.8.1.7
   L-Cysteine + a [ThiI sulfur-carrier protein]-L-cysteine → L-Alanine + a ThiI persulfide  (cytosol)
   Genes: APHX01000038_1_41 or APHX01000056_1_6
2. RXN-9788, EC 2.8.1.7
   2 Reducedferredoxin + a ThiI persulfide + Adenylated-ThiS-Proteins → AMP + 2 Oxidizedferredoxin + a [ThiI sulfur-carrier protein]-L-cysteine + C-terminal Gly-NH-CH(2)-C(O)SH residue  (cytosol)
   Genes: APHX01000038_1_41 or APHX01000056_1_6
Subsystem: L-alanine biosynthesis III

1. 5-hydroxybenzimidazole synthase, EC 4.1.99.23
   S-Adenosyl-L-methionine + NADH + AIR → Phosphate + H+ + NH3 + L-Methionine + NAD + Formate + 5'-Deoxyadenosine + 5-hydroxybenzimidazole  (cytosol)
   Genes: APHX01000053_1_24
Subsystem: 5,6-dimethylbenzimidazole biosynthesis II (anaerobic)

1. 5-hydroxybenzimidazole synthase, EC 4.1.99.23
   S-Adenosyl-L-methionine + NADH + AIR → Phosphate + H+ + NH3 + L-Methionine + NAD + Formate + 5'-Deoxyadenosine + 5-hydroxybenzimidazole  (cytosol)
   Genes: APHX01000053_1_24
Subsystem: PWY-8095

1. 5-hydroxybenzimidazole synthase, EC 4.1.99.23
   S-Adenosyl-L-methionine + NADH + AIR → Phosphate + H+ + NH3 + L-Methionine + NAD + Formate + 5'-Deoxyadenosine + 5-hydroxybenzimidazole  (cytosol)
   Genes: APHX01000053_1_24
Subsystem: PWY-8096

1. 5-hydroxybenzimidazole synthase, EC 4.1.99.23
   S-Adenosyl-L-methionine + NADH + AIR → Phosphate + H+ + NH3 + L-Methionine + NAD + Formate + 5'-Deoxyadenosine + 5-hydroxybenzimidazole  (cytosol)
   Genes: APHX01000053_1_24
Subsystem: PWY-8097

1. rxn43871_c0, EC 1.3.1.114
   H+ + NADH + 12-alpha-hydroxy-3 oxochol-4-enoate → NAD + (5beta,12alpha)-12-hydroxy-3-oxocholan-24-oate  (cytosol)
   Genes: APHX01000009_1_8
2. 3-dehydro-bile acid Δ4,6-reductase, EC 1.3.1.114
   H+ + NADH + 3-oxochol-4-en-24-oate-c0 → NAD + 3-Oxo-5beta-cholanate  (cytosol)
   Genes: APHX01000009_1_8
Subsystem: BAI-PWY

1. rxn43871_c0, EC 1.3.1.114
   H+ + NADH + 12-alpha-hydroxy-3 oxochol-4-enoate → NAD + (5beta,12alpha)-12-hydroxy-3-oxocholan-24-oate  (cytosol)
   Genes: APHX01000009_1_8
2. 3-dehydro-bile acid Δ4,6-reductase, EC 1.3.1.114
   H+ + NADH + 3-oxochol-4-en-24-oate-c0 → NAD + 3-Oxo-5beta-cholanate  (cytosol)
   Genes: APHX01000009_1_8
Subsystem: bile acid 7alpha-dehydroxylation

1. rxn43871_c0, EC 1.3.1.114
   H+ + NADH + 12-alpha-hydroxy-3 oxochol-4-enoate → NAD + (5beta,12alpha)-12-hydroxy-3-oxocholan-24-oate  (cytosol)
   Genes: APHX01000009_1_8
2. 3-dehydro-bile acid Δ4,6-reductase, EC 1.3.1.114
   H+ + NADH + 3-oxochol-4-en-24-oate-c0 → NAD + 3-Oxo-5beta-cholanate  (cytosol)
   Genes: APHX01000009_1_8
Subsystem: bile acid 7beta-dehydroxylation

1. 2-iminopropanoate deaminase, EC 3.5.99.10
   H2O + 2-iminiopropanoate → Pyruvate + NH3  (cytosol)
Subsystem: PWY-8431

1. 2-iminopropanoate deaminase, EC 3.5.99.10
   H2O + 2-iminiopropanoate → Pyruvate + NH3  (cytosol)
Subsystem: D-serine degradation

1. 2-iminopropanoate deaminase, EC 3.5.99.10
   H2O + 2-iminiopropanoate → Pyruvate + NH3  (cytosol)
Subsystem: L-tryptophan degradation II (via pyruvate)

1. Na(+)-translocating ferredoxin:NAD(+) oxidoreductase complex
   H+ [cytosol] + NAD [cytosol] + 2 Na+ [cytosol] + 2 Reducedferredoxin [cytosol] → NADH [cytosol] + 2 Na+ [extracellular space] + 2 Oxidizedferredoxin [cytosol]
   Genes: APHX01000065_1_24 and APHX01000065_1_23 and APHX01000065_1_22 and APHX01000065_1_21 and APHX01000065_1_20 and APHX01000065_1_19
Subsystem: NA-TRANSLOCATING-RNF

1. LDH-Etf complex (electron bifurcating), EC 1.1.1.436
   L-Lactate + 2 NAD + 2 Reducedferredoxin → Pyruvate + 2 NADH + 2 Oxidizedferredoxin  (cytosol)
   Genes: (APHX01000004_1_33 or APHX01000016_1_10 or APHX01000032_1_46 or APHX01000064_1_6 or APHX01000102_1_2) and (APHX01000038_1_32 or APHX01000056_1_27)
2. LDH-Etf complex (electron bifurcating), EC 1.1.1.436
   2 NAD + 2 Reducedferredoxin + D-Lactate → Pyruvate + 2 NADH + 2 Oxidizedferredoxin  (cytosol)
   Genes: (APHX01000004_1_33 or APHX01000016_1_10 or APHX01000032_1_46 or APHX01000064_1_6 or APHX01000102_1_2) and (APHX01000038_1_32 or APHX01000056_1_27)
Subsystem: LDH-ETF-PWY

1. dissimilatory sufite reductase
   3 H+ + NADH + Sulfite + [DsrC]-dithiol-c0 → 3 H2O + NAD + [DsrC]-trisulfide-c0  (cytosol)
   Genes: APHX01000023_1_13 and APHX01000023_1_14
Subsystem: sulfur oxidation IV (intracellular sulfur)